Lreu_LR9 (Lactobacillus_reuteri_MM41A_GEM): Methionine Metabolism
Organism: Limosilactobacillus reuteri
17 reactions and 22 genes.
The model file names no subsystems; reactions are grouped by the subsystem or pathway that their identifiers have in BiGG, VMH, KEGG or MetaCyc, so a group may be only a fragment of its pathway.

reaction | equation | compartment | EC | gene rule | PMID
ARAT: Methionine transaminase | 4-Methylthio-2-oxobutanoate + L-Glutamate <-> 2-Oxoglutarate + H+ + L-Methionine | cytosol | 2.6.1.5, 2.6.1.57 | DKZ35_01460 | -
METAT: Methionine adenosyltransferase | ATP + H2O + L-Methionine -> S-Adenosyl-L-methionine + Phosphate + Diphosphate | cytosol | 2.5.1.6 | DKZ35_09205 | -
HCYSMT: Homocysteine S-methyltransferase | S-Adenosyl-L-methionine + L-Homocysteine -> S-Adenosyl-L-homocysteine + H+ + L-Methionine | cytosol | 2.1.1.-, 2.1.1.10 | DKZ35_00050 | -
AHCYSNS: S-adenosylhomocysteine nucleosidase | S-Adenosyl-L-homocysteine + H2O -> Adenine + S-Ribosyl-L-homocysteine | cytosol | 3.2.2.9 | DKZ35_00135 | -
RHCCE: S-ribosylhomocysteine cleavage enzyme | S-Ribosyl-L-homocysteine -> 4,5-dihydroxy-2,3-pentanedione + L-Homocysteine | cytosol | 4.4.1.21 | DKZ35_08475 | -
AHSERL2: O-Acetyl-L-homoserine acetate-lyase (adding methanethiol) | O Acetyl L homoserine + Hydrogen sulfide <-> Acetate + H+ + L-Homocysteine | cytosol | 2.5.1.49 | DKZ35_08940 | -
CYSTS: Cystathionine beta synthase | L-Homocysteine + L-Serine -> L-Cystathionine + H2O | cytosol | 4.2.1.22 | DKZ35_04965 | -
CYSTGL: Cystathionine g lyase | L-Cystathionine + H2O -> 2-Oxobutanoate + L-Cysteine + Ammonium | cytosol | 4.4.1.1 | lp_3517_missing or DKZ35_01930 | -
SHSL1: O-succinylhomoserine lyase (L-cysteine) | L-Cysteine + O-Succinyl-L-homoserine -> L-Cystathionine + H+ + Succinate | cytosol | 2.5.1.48 | DKZ35_01930 | -
CYSTL: Cystathionine b-lyase | L-Cystathionine + H2O -> L-Homocysteine + Ammonium + Pyruvate | cytosol | 4.4.1.8 | (DKZ35_01930 or (b3008_missing or DKZ35_10505)) or (DKZ35_01930 or lp_3517_missing) | -
METS: Methionine synthase | 5-Methyltetrahydrofolate + L-Homocysteine -> H+ + L-Methionine + 5,6,7,8-Tetrahydrofolate | cytosol | 2.1.1.13 | b4019_missing or DKZ35_09870 | -
METGL: Methionine g lyase | H2O + L-Methionine -> 2-Oxobutanoate + Methanethiol + Ammonium | cytosol | 4.4.1.11 | DKZ35_01930 | -
MHPGLUT: 5 methyltetrahydropteroyltriglutamate homocysteine S methyltransferase | L-Homocysteine + 5 Methyltetrahydropteroyltri L glutamate C25H36N8O12 -> Tetrahydropteroyltri L glutamate C24H34N8O12 + L-Methionine | cytosol | 2.1.1.14 | DKZ35_09870 or (DKZ35_03945 or DKZ35_10955) | -
HSERTA: Homoserine O trans acetylase | Acetyl-CoA + L-Homoserine <-> O Acetyl L homoserine + CoA | cytosol | 2.3.1.31 | DKZ35_04240 | -
HSST: Homoserine O-succinyltransferase | L-Homoserine + Succinyl-CoA -> CoA + O-Succinyl-L-homoserine | cytosol | 2.3.1.46 | DKZ35_04240 | -
METSOXR1: L-methionine-S-oxide reductase | L-Methionine Sulfoxide + Reduced thioredoxin -> H2O + L-Methionine + Oxidized thioredoxin | cytosol | 1.8.4.11, 1.8.4.13, 1.8.4.14 | (b3551_missing and b2582_missing) or (b2582_missing and DKZ35_00865) or (b3781_missing and DKZ35_00865) or (b3551_missing and b3781_missing) | -
METSOXR2: L-methionine-R-sulfoxide reductase | L-methionine-R-sulfoxide + Reduced thioredoxin -> H2O + L-Methionine + Oxidized thioredoxin | cytosol | 1.8.4.11, 1.8.4.13, 1.8.4.14 | (b1832_missing and b3781_missing) or (b2582_missing and DKZ35_00580) or (b3781_missing and DKZ35_00580) or (b1832_missing and b2582_missing) | -

Genes: DKZ35_00135, DKZ35_08940, DKZ35_01460, lp_3517_missing, DKZ35_01930, b3008_missing, DKZ35_10505, DKZ35_04965, DKZ35_00050, DKZ35_04240, DKZ35_09205, b4019_missing, DKZ35_09870, b3551_missing, b2582_missing, DKZ35_00865, b3781_missing, b1832_missing, DKZ35_00580, DKZ35_03945, DKZ35_10955, DKZ35_08475